One subsystem of Path2Models BMID000000140920, a genome-scale metabolic model of Rahnella aquatilis (strain ATCC 33071 / DSM 4594 / JCM 1683 / NBRC 105701 / NCIMB 13365 / CIP 78.65): 4 reactions and 4 genes.
The model assigns no subsystems; reactions are grouped by the KEGG pathway of their KEGG reaction, so a group may be only a fragment of its pathway. Arrows are two-way because the pipeline did not curate directions.

1. Donor:hydrogen-peroxide oxidoreductase, EC 1.11.1.21, 1.11.1.7
   4-hydroxycinnamyl alcohol <=> p-hydroxyphenyl lignin  (intracellular)
   Genes: Rahaq2_1928

2. Donor:hydrogen-peroxide oxidoreductase, EC 1.11.1.21, 1.11.1.7
   coniferol <=> guaiacyl lignin  (intracellular)
   Genes: Rahaq2_1928

3. Donor:hydrogen-peroxide oxidoreductase, EC 1.11.1.21, 1.11.1.7
   sinapyl alcohol <=> syringal lignin  (intracellular)
   Genes: Rahaq2_1928

4. beta-D-Glucosyl-2-coumarinate glucohydrolase, EC 3.2.1.21
   H2O + cis-beta-D-glucosyl-2-hydroxycinnamate <=> cis-2-coumarate + D-glucopyranose  (intracellular)
   Genes: Rahaq2_0584 or Rahaq2_1799 or Rahaq2_2118

Genes: Rahaq2_1928, Rahaq2_0584, Rahaq2_1799, Rahaq2_2118

Subsystem: Phenylpropanoid biosynthesis